1_base (AuReMe/MeneVal): L-cysteine biosynthesis VII (from S-sulfo-L-cysteine)
Organism: an organism or community that the file does not name
4 reactions and 4 genes.

1. Serine acetyltransferase (SERINE-O-ACETTRAN-RXN)
   L-serine + acetyl-CoA -> O-acetyl-L-serine + CoA  (cytosol)
   Genes: c4429

2. Cysteine synthase B (SULFOCYS-RXN)
   O-acetyl-L-serine + thiosulfate <-> H+ + S-sulfo-L-cysteine + acetate  (cytosol)
   Genes: c2955

3. RXN-18586
   S-sulfo-L-cysteine + a glutaredoxin dithiol -> L-cysteine + sulfite + an oxidized glutaredoxin + H+  (cytosol)
   Genes: (c1633) or (c0982)

4. glutaredoxin reductase (glutathione) (PRODISULFREDUCT-A-RXN)
   2 glutathione + an oxidized glutaredoxin -> glutathione disulfide + a glutaredoxin dithiol  (cytosol)

Genes: c1633, c0982, c4429, c2955